Glycine, serine and threonine metabolism in an organism or community that the file does not name
Subsystem of Model Exported from COBRA Toolbox (emilpaulitz/PCM), a genome-scale metabolic model of an organism or community that the file does not name. It holds 49 reactions and 22 genes.

reaction | equation | compartment | EC | gene rule | PMID
ATP:L-aspartate 4-phosphotransferase | Adenosine 5-triphosphate + Aspartate + 69.2801 prot_G00251 => Adenosine 5-diphosphate + Aspartyl-4-phosphate | chloroplast | 2.7.2.4 | ATBay_0_1G38120 | -
L-Aspartate-4-semialdehyde:NADP+ oxidoreductase (phosphorylating) (reversible) | NADPH + H+, proton + Aspartyl-4-phosphate + 0.447825 prot_standard => NADP+ + Orthophosphate + Aspartate 4-semialdehyde | chloroplast | 1.2.1.11 | - | -
L-Homoserine:NAD+ oxidoreductase (reversible) | NADH + H+, proton + Aspartate 4-semialdehyde + 0.156075 prot_G00251 => Homoserine + NAD+ | chloroplast | 1.1.1.3 | ATBay_0_1G38120 | -
H-Ser kinase | Adenosine 5-triphosphate + Homoserine + 0.216762 prot_G00471 => Adenosine 5-diphosphate + H+, proton + O-Phosphohomoserine | chloroplast | 2.7.1.39 | ATBay_0_2G17430 | -
L-serine:pyruvate aminotransferase | Pyruvate + H+, proton + Serine + 0.447825 prot_standard => L-Alanine + Hydroxypyruvate | chloroplast | 2.6.1.51 | - | -
L-serine:pyruvate aminotransferase (reversible) | L-Alanine + Hydroxypyruvate + 0.447825 prot_standard => Pyruvate + H+, proton + Serine | chloroplast | 2.6.1.51 | - | -
3-Phospho-D-glycerate:NAD+ 2-oxidoreductase (reversible) | NADH + H+, proton + 3-Phosphohydroxypyruvate + 0.00622726 prot_G00309 => 3-Phosphoglycerate + NAD+ | chloroplast | 1.1.1.95 | ATBay_0_1G26640 | -
3-Phospho-D-glycerate:NAD+ 2-oxidoreductase | 3-Phosphoglycerate + NAD+ + 0.103971 prot_G00309 => NADH + H+, proton + 3-Phosphohydroxypyruvate | chloroplast | 1.1.1.95 | ATBay_0_1G26640 | -
3-Phospho-D-glycerate:NAD+ 2-oxidoreductase (reversible) | NADH + H+, proton + 3-Phosphohydroxypyruvate + 0.00581336 prot_G00803 => 3-Phosphoglycerate + NAD+ | chloroplast | 1.1.1.95 | ATBay_0_3G28740 | -
3-Phospho-D-glycerate:NAD+ 2-oxidoreductase | 3-Phosphoglycerate + NAD+ + 0.0970602 prot_G00803 => NADH + H+, proton + 3-Phosphohydroxypyruvate | chloroplast | 1.1.1.95 | ATBay_0_3G28740 | -
3-Phospho-D-glycerate:NAD+ 2-oxidoreductase (reversible) | NADH + H+, proton + 3-Phosphohydroxypyruvate + 0.00591697 prot_G01163 => 3-Phosphoglycerate + NAD+ | chloroplast | 1.1.1.95 | ATBay_0_4G41250 | -
3-Phospho-D-glycerate:NAD+ 2-oxidoreductase | 3-Phosphoglycerate + NAD+ + 0.0987901 prot_G01163 => NADH + H+, proton + 3-Phosphohydroxypyruvate | chloroplast | 1.1.1.95 | ATBay_0_4G41250 | -
L-Homoserine:NAD+ oxidoreductase (reversible) | NADH + H+, proton + Aspartate 4-semialdehyde + 0.157235 prot_G01025 => Homoserine + NAD+ | chloroplast | 1.1.1.3 | ATBay_0_4G26840 | -
L-Homoserine:NAD+ oxidoreductase | Homoserine + NAD+ + 0.156075 prot_G00251 => NADH + H+, proton + Aspartate 4-semialdehyde | chloroplast | 1.1.1.3 | ATBay_0_1G38120 | -
L-homoserine:NADP+ oxidoreductase (reversible) | NADPH + H+, proton + Aspartate 4-semialdehyde + 0.156075 prot_G00251 => NADP+ + Homoserine | chloroplast | 1.1.1.3 | ATBay_0_1G38120 | -
L-Homoserine:NAD+ oxidoreductase | Homoserine + NAD+ + 0.157235 prot_G01025 => NADH + H+, proton + Aspartate 4-semialdehyde | chloroplast | 1.1.1.3 | ATBay_0_4G26840 | -
L-homoserine:NADP+ oxidoreductase (reversible) | NADPH + H+, proton + Aspartate 4-semialdehyde + 0.157235 prot_G01025 => NADP+ + Homoserine | chloroplast | 1.1.1.3 | ATBay_0_4G26840 | -
L-homoserine:NADP+ oxidoreductase | NADP+ + Homoserine + 0.156075 prot_G00251 => NADPH + H+, proton + Aspartate 4-semialdehyde | chloroplast | 1.1.1.3 | ATBay_0_1G38120 | -
p-cumic alcohol:NAD+ oxidoreductase (reversible) | NADH + 2 H+, proton + Betaine + 3.55765 prot_Q9S795 => H2O, water + Betaine aldehyde + NAD+ | chloroplast | 1.2.1.8 | At1g74920 | -
O-phospho-L-serine phosphohydrolase | H2O, water + O-Phosphoserine + 4.28153 prot_G00306 => Orthophosphate + Serine | chloroplast | 3.1.3.3 | ATBay_0_1G27460 | -
L-serine ammonia-lyase | Serine + 0.00838433 prot_G00860 => Pyruvate + Ammonia | chloroplast | 4.3.1.19, 4.3.1.17 | ATBay_0_3G18890 | -
L-serine hydro-lyase (adding homocysteine; L-cystathionine-forming) | Homocysteine + Serine + 0.447825 prot_standard => H2O, water + Cystathionine | chloroplast | 4.2.1.22 | - | -
L-serine hydro-lyase (adding homocysteine; L-cystathionine-forming) (reversible) | H2O, water + Cystathionine + 0.447825 prot_standard => Homocysteine + Serine | chloroplast | 4.2.1.22 | - | -
L-serine hydro-lyase [adding 1-C-(indol-3-yl)glycerol 3-phosphate; L-tryptophan and glyceraldehyde-3-phosphate-forming] | Indoleglycerol phosphate + Serine + 127.583 prot_G00854 + 199.125 prot_G01056 => H2O, water + L-Tryptophan + 2 H+, proton + Glyceraldehyde 3-phosphate | chloroplast | 4.2.1.20 | ATBay_0_3G50450 and ATBay_0_4G34100 | -
O-phospho-L-homoserine phosphate-lyase (adding water;L-threonine-forming) | H2O, water + O-Phosphohomoserine + 3.77698 prot_G00398 => Orthophosphate + L-Threonine | chloroplast | 4.2.3.1 | ATBay_0_1G65520 | -
L-threonine acetaldehyde-lyase (glycine-forming) | L-Threonine + 0.447825 prot_standard => Glycine + Acetaldehyde | chloroplast | 4.1.2.48, 4.1.2.5 | - | -
L-threonine acetaldehyde-lyase (glycine-forming) (reversible) | Glycine + Acetaldehyde + 0.447825 prot_standard => L-Threonine | chloroplast | 4.1.2.48, 4.1.2.5 | - | -
L-threonine ammonia-lyase (2-oxobutanoate-forming) | L-Threonine + 0.00838433 prot_G00860 => 2-Oxobutanoate + Ammonia | chloroplast | 4.3.1.19 | ATBay_0_3G18890 | -
O-phospho-L-homoserine phosphate-lyase (adding water;L-threonine-forming) | H2O, water + O-Phosphohomoserine + 3.83048 prot_G01000 => Orthophosphate + L-Threonine | chloroplast | 4.2.3.1 | ATBay_0_4G36870 | -
p-cumic alcohol:NAD+ oxidoreductase | H2O, water + Betaine aldehyde + NAD+ + 4.5 prot_Q9S795 => NADH + 2 H+, proton + Betaine | chloroplast | 1.2.1.8 | At1g74920 | -
choline,reduced-ferredoxin:oxygen oxidoreductase | O2, oxygen + 2 H+, proton + Choline + 2 Reduced ferredoxin + 10158.4 prot_Q9SZR0 => 2 H2O, water + 2 Oxidized ferredoxin + Betaine aldehyde | chloroplast | 1.14.15.7 | At4g29890 | -
p-cumic alcohol:NADP+ oxidoreductase | H2O, water + NADP+ + Betaine aldehyde + 4.5 prot_Q9S795 => NADPH + 2 H+, proton + Betaine | chloroplast | 1.2.1.8 | At1g74920 | -
L-serine hydro-lyase [adding 1-C-(indol-3-yl)glycerol 3-phosphate; L-tryptophan and glyceraldehyde-3-phosphate-forming] | Indoleglycerol phosphate + Serine + 127.583 prot_G00854 + 196.417 prot_G01571 => H2O, water + L-Tryptophan + 2 H+, proton + Glyceraldehyde 3-phosphate | chloroplast | 4.2.1.20 | ATBay_0_3G50450 and ATBay_0_5G53440 | -
L-Aspartate-4-semialdehyde:NADP+ oxidoreductase (phosphorylating) | NADP+ + Orthophosphate + Aspartate 4-semialdehyde + 0.447825 prot_standard => NADPH + H+, proton + Aspartyl-4-phosphate | chloroplast | 1.2.1.11 | - | -
L-homoserine:NADP+ oxidoreductase | NADP+ + Homoserine + 0.157235 prot_G01025 => NADPH + H+, proton + Aspartate 4-semialdehyde | chloroplast | 1.1.1.3 | ATBay_0_4G26840 | -
3-Phosphoserine:2-oxoglutarate aminotransferase (reversible) | Glutamate + 3-Phosphohydroxypyruvate + 0.747377 prot_G00460 => alpha-Ketoglutarate, 2-Oxoglutarate + O-Phosphoserine | chloroplast | 2.6.1.52 | ATBay_0_2G17770 | -
3-Phosphoserine:2-oxoglutarate aminotransferase | alpha-Ketoglutarate, 2-Oxoglutarate + O-Phosphoserine + 0.747377 prot_G00460 => Glutamate + 3-Phosphohydroxypyruvate | chloroplast | 2.6.1.52 | ATBay_0_2G17770 | -
3-Phosphoserine:2-oxoglutarate aminotransferase (reversible) | Glutamate + 3-Phosphohydroxypyruvate + 0.758258 prot_G01092 => alpha-Ketoglutarate, 2-Oxoglutarate + O-Phosphoserine | chloroplast | 2.6.1.52 | ATBay_0_4G42650 | -
3-Phosphoserine:2-oxoglutarate aminotransferase | alpha-Ketoglutarate, 2-Oxoglutarate + O-Phosphoserine + 0.758258 prot_G01092 => Glutamate + 3-Phosphohydroxypyruvate | chloroplast | 2.6.1.52 | ATBay_0_4G42650 | -
D-phosphoglycerate 2,3-phosphomutase (reversible) | 3-Phosphoglycerate + 0.0163868 prot_G00096 => 2-Phosphoglycerate | chloroplast | 5.4.2.11, 5.4.2.12 | ATBay_0_1G30770 | -
D-phosphoglycerate 2,3-phosphomutase | 2-Phosphoglycerate + 0.00271406 prot_G00096 => 3-Phosphoglycerate | chloroplast | 5.4.2.11, 5.4.2.12 | ATBay_0_1G30770 | -
D-phosphoglycerate 2,3-phosphomutase (reversible) | 3-Phosphoglycerate + 0.016358 prot_G00321 => 2-Phosphoglycerate | chloroplast | 5.4.2.11, 5.4.2.12 | ATBay_0_1G70410 | -
D-phosphoglycerate 2,3-phosphomutase | 2-Phosphoglycerate + 0.00270929 prot_G00321 => 3-Phosphoglycerate | chloroplast | 5.4.2.11, 5.4.2.12 | ATBay_0_1G70410 | -
D-glycerate:NAD+ 2-oxidoreductase | NADH + Hydroxypyruvate + 0.447825 prot_standard => Glycerate + NAD+ | chloroplast | 1.1.1.26, 1.1.1.29, 1.1.1.81 | - | -
D-glycerate:NADP+ 2-oxidoreductase | NADPH + Hydroxypyruvate + 0.161457 prot_F4I907 => NADP+ + Glycerate | chloroplast | 1.1.1.79, 1.1.1.81 | At1g17650 | -
ATP:L-aspartate 4-phosphotransferase | Adenosine 5-triphosphate + Aspartate + 42.631 prot_G00773 => Adenosine 5-diphosphate + Aspartyl-4-phosphate | chloroplast | 2.7.2.4 | ATBay_0_3G11100 | -
ATP:L-aspartate 4-phosphotransferase | Adenosine 5-triphosphate + Aspartate + 69.7948 prot_G01025 => Adenosine 5-diphosphate + Aspartyl-4-phosphate | chloroplast | 2.7.2.4 | ATBay_0_4G26840 | -
ATP:L-aspartate 4-phosphotransferase | Adenosine 5-triphosphate + Aspartate + 43.3834 prot_G01534 => Adenosine 5-diphosphate + Aspartyl-4-phosphate | chloroplast | 2.7.2.4 | ATBay_0_5G21080 | -
choline dehydrogenase | Choline + NAD+ + 0.447825 prot_standard => NADH + H+, proton + Betaine aldehyde | chloroplast | 1.1.1.1 | - | -

Genes: ATBay_0_2G17430, ATBay_0_3G18890, ATBay_0_1G38120, ATBay_0_3G11100, ATBay_0_4G26840, ATBay_0_5G21080, ATBay_0_1G27460, At1g17650, ATBay_0_1G65520, ATBay_0_4G36870, ATBay_0_1G26640, ATBay_0_3G28740, ATBay_0_4G41250, ATBay_0_1G30770, ATBay_0_1G70410, At1g74920, ATBay_0_3G50450, ATBay_0_4G34100, ATBay_0_5G53440, ATBay_0_2G17770, ATBay_0_4G42650, At4g29890